# Cardiolipin Biosynthesis CL(15:0/15:0/15:0/24:0) (SMP0278727)

Organism: Mus musculus
Category: Metabolite Pathway / Metabolic

## Description
Cardiolipin (CL) is an important component of the inner mitochondrial membrane where it constitutes about 20% of the total lipid composition. It is essential for the optimal function of numerous enzymes that are involved in mitochondrial energy metabolism (Wikipedia). Cardiolipin biosynthesis occurs mainly in the mitochondria, but there also exists an alternative synthesis route for CDP-diacylglycerol that takes place in the endoplasmic reticulum. This second route may supplement this pathway. All membrane-localized enzymes are coloured dark green in the image. First, dihydroxyacetone phosphate (or glycerone phosphate) from glycolysis is used by the cytosolic enzyme glycerol-3-phosphate dehydrogenase [NAD(+)] to synthesize sn-glycerol 3-phosphate. Second, the mitochondrial outer membrane enzyme glycerol-3-phosphate acyltransferase esterifies an acyl-group to the sn-1 position of sn-glycerol 3-phosphate to form 1-acyl-sn-glycerol 3-phosphate (lysophosphatidic acid or LPA). Third, the enzyme 1-acyl-sn-glycerol-3-phosphate acyltransferase converts LPA into phosphatidic acid (PA or 1,2-diacyl-sn-glycerol 3-phosphate) by esterifying an acyl-group to the sn-2 position of the glycerol backbone. PA is then transferred to the inner mitochondrial membrane to continue cardiolipin synthesis. Fourth, magnesium-dependent phosphatidate cytidylyltransferase catalyzes the conversion of PA into CDP-diacylglycerol. Fifth, CDP-diacylglycerol--glycerol-3-phosphate 3-phosphatidyltransferase synthesizes phosphatidylglycerophosphate (PGP). Sixth, phosphatidylglycerophosphatase and protein-tyrosine phosphatase dephosphorylates PGP to form phosphatidylglycerol (PG). Last, cardiolipin synthase catalyzes the synthesis of cardiolipin by transferring a phosphatidyl group from a second CDP-diacylglycerol to PG. It requires a divalent metal cation cofactor.

## References
PMID 3027100, PMID 3755721, PMID 3015943, PMID 1721057, PMID 16682971, PMID 16141072